Biosynthesis of cofactors - Amycolatopsis sp. EV170708-02-1 (part 2 of 2)
KEGG pathway amye01240
Organism: Amycolatopsis sp. EV170708-02-1 (Prokaryotes > Bacteria > Actinomycetota > Amycolatopsis)
The steps and any description are KEGG's general ones. This genome's genes are matched to them by orthology.

Pimeloyl-ACP biosynthesis, BioC-BioH pathway, malonyl-ACP => pimeloyl-ACP (module M00572, partly present):
4) 3-Hydroxyglutaryl-[acp] methyl ester => Enoylglutaryl-[acp] methyl ester. 3-Hydroxyglutaryl-[acp] methyl ester <=> Enoylglutaryl-[acp] methyl ester + H2O (R10117, EC 4.2.1.59). Catalysed by 3-hydroxyacyl-[acyl-carrier-protein] dehydratase: MJQ72_16600, MJQ72_16605.
5) Enoylglutaryl-[acp] methyl ester => Glutaryl-[acp] methyl ester. Reaction R10118. No gene is listed for this step.
6) Glutaryl-[acp] methyl ester => 3-Ketopimeloyl-[acp] methyl ester. Glutaryl-[acp] methyl ester + Malonyl-[acyl-carrier protein] <=> 3-Ketopimeloyl-[acp] methyl ester + CO2 + Acyl-carrier protein (R10119, EC 2.3.1.179). Catalysed by 3-oxoacyl-[acyl-carrier-protein] synthase II: MJQ72_16615, MJQ72_16630, MJQ72_28320, MJQ72_34830.
7) 3-Ketopimeloyl-[acp] methyl ester => 3-Hydroxypimeloyl-[acp] methyl ester. 3-Ketopimeloyl-[acp] methyl ester + NADPH + H+ <=> 3-Hydroxypimeloyl-[acp] methyl ester + NADP+ (R10120, EC 1.1.1.100). Catalysed by 3-oxoacyl-[acyl-carrier protein] reductase: fabG, MJQ72_04295, MJQ72_07015, MJQ72_07335, MJQ72_09420, MJQ72_31180, MJQ72_34285, MJQ72_40225, MJQ72_40705, MJQ72_42065, MJQ72_42625.
8) 3-Hydroxypimeloyl-[acp] methyl ester => Enoylpimeloyl-[acp] methyl ester. 3-Hydroxypimeloyl-[acp] methyl ester <=> Enoylpimeloyl-[acp] methyl ester + H2O (R10121, EC 4.2.1.59). Catalysed by 3-hydroxyacyl-[acyl-carrier-protein] dehydratase: MJQ72_16600, MJQ72_16605.
9) Enoylpimeloyl-[acp] methyl ester => Pimeloyl-[acyl-carrier protein] methyl ester. Reaction R10122. No gene is listed for this step.
10) Pimeloyl-[acyl-carrier protein] methyl ester => Pimeloyl-[acyl-carrier protein]. Reaction R09725. No gene is listed for this step.

NAD biosynthesis, tryptophan => quinolinate => NAD (module M00912, partly present):
1) L-Tryptophan => L-Formylkynurenine. L-Tryptophan + Oxygen <=> L-Formylkynurenine (R00678, EC 1.13.11.11). Catalysed by tryptophan 2,3-dioxygenase: MJQ72_32245.
2) L-Formylkynurenine => L-Kynurenine. Reaction R01959. No gene is listed for this step.
3) L-Kynurenine => 3-Hydroxy-L-kynurenine. Reaction R01960. No gene is listed for this step.
4) 3-Hydroxy-L-kynurenine => 3-Hydroxyanthranilate. 3-Hydroxy-L-kynurenine + H2O <=> 3-Hydroxyanthranilate + L-Alanine (R02668, EC 3.7.1.3). Catalysed by kynureninase: MJQ72_17380.
5) 3-Hydroxyanthranilate => 2-Amino-3-carboxymuconate semialdehyde. 3-Hydroxyanthranilate + Oxygen <=> 2-Amino-3-carboxymuconate semialdehyde (R02665, EC 1.13.11.6). Catalysed by 3-hydroxyanthranilate 3,4-dioxygenase: MJQ72_00920, MJQ72_19665.
6) 2-Amino-3-carboxymuconate semialdehyde => Quinolinate. Quinolinate + H2O <=> 2-Amino-3-carboxymuconate semialdehyde (R04293). Non-enzymatic.
7) Quinolinate => Nicotinate D-ribonucleotide. Reaction R03348 (nadC), as in step 3 of module M00115.
8) Nicotinate D-ribonucleotide => Deamino-NAD+. Reaction R03005 (nadD), as in step 4 of module M00115.
9) Deamino-NAD+ => NAD+. Reaction R00257 (MJQ72_35375), as in step 5 of module M00115.

Menaquinone biosynthesis, chorismate (+ polyprenyl-PP) => menaquinol (module M00116, partly present):
1) Chorismate <=> Isochorismate. Reaction R01717. No gene is listed for this step.
2) Isochorismate => 2-Succinyl-5-enolpyruvyl-6-hydroxy-3-cyclohexene-1-carboxylate. Isochorismate + 2-Oxoglutarate <=> 2-Succinyl-5-enolpyruvyl-6-hydroxy-3-cyclohexene-1-carboxylate + CO2 (R08165, EC 2.2.1.9). Catalysed by 2-succinyl-5-enolpyruvyl-6-hydroxy-3-cyclohexene-1-carboxylate synthase: menD (MJQ72_39110).
3) 2-Succinyl-5-enolpyruvyl-6-hydroxy-3-cyclohexene-1-carboxylate => (1R,6R)-6-Hydroxy-2-succinylcyclohexa-2,4-diene-1-carboxylate. Reaction R08166. No gene is listed for this step.
4) (1R,6R)-6-Hydroxy-2-succinylcyclohexa-2,4-diene-1-carboxylate => 2-Succinylbenzoate. 2-Succinylbenzoate + H2O <=> (1R,6R)-6-Hydroxy-2-succinylcyclohexa-2,4-diene-1-carboxylate (R04031, EC 4.2.1.113). Catalysed by o-succinylbenzoate synthase: menC (MJQ72_06910), MJQ72_12975.
5) 2-Succinylbenzoate => 2-Succinylbenzoyl-CoA. ATP + 2-Succinylbenzoate + CoA <=> AMP + Diphosphate + 2-Succinylbenzoyl-CoA (R04030, EC 6.2.1.26). Catalysed by o-succinylbenzoate---CoA ligase: menE (MJQ72_39125).
6) 2-Succinylbenzoyl-CoA => 1,4-Dihydroxy-2-naphthoyl-CoA. 2-Succinylbenzoyl-CoA <=> 1,4-Dihydroxy-2-naphthoyl-CoA + H2O (R07263, EC 4.1.3.36). Catalysed by naphthoate synthase: MJQ72_39115.
7) 1,4-Dihydroxy-2-naphthoyl-CoA => 1,4-Dihydroxy-2-naphthoate. Reaction R07262. No gene is listed for this step.
8) 1,4-Dihydroxy-2-naphthoate + all-trans-Polyprenyl diphosphate => Demethylmenaquinol. Reaction R10757. No gene is listed for this step.
9) Demethylmenaquinol => Menaquinol. Demethylmenaquinol + S-Adenosyl-L-methionine <=> Menaquinol + S-Adenosyl-L-homocysteine (R09736, EC 2.1.1.163). Catalysed by demethylmenaquinone methyltransferase / 2-methoxy-6-polyprenyl-1,4-benzoquinol methylase: MJQ72_39075.

Molybdenum cofactor biosynthesis, GTP => molybdenum cofactor (module M00880, partly present):
1) GTP => (8S)-3',8-Cyclo-7,8-dihydroguanosine 5'-triphosphate. GTP + S-Adenosyl-L-methionine + Reduced acceptor <=> (8S)-3',8-Cyclo-7,8-dihydroguanosine 5'-triphosphate + 5'-Deoxyadenosine + L-Methionine + Acceptor (R09394, EC 4.1.99.22). Catalysed by GTP 3',8-cyclase: moaA (MJQ72_13135).
2) (8S)-3',8-Cyclo-7,8-dihydroguanosine 5'-triphosphate => Precursor Z. (8S)-3',8-Cyclo-7,8-dihydroguanosine 5'-triphosphate + H2O <=> Precursor Z + Diphosphate (R11372, EC 4.6.1.17). Catalysed by cyclic pyranopterin monophosphate synthase: moaC (MJQ72_13105).
3) Precursor Z => Molybdopterin. Precursor Z + 2 Thiocarboxy-[sulfur-carrier protein] <=> Molybdopterin + 2 Sulfur-carrier protein (R09395, EC 2.8.1.12). Catalysed by molybdopterin synthase catalytic subunit: MJQ72_13115.
4) Molybdopterin => Adenylated molybdopterin. Reaction R09726. No gene is listed for this step.
5) Adenylated molybdopterin => Molybdoenzyme molybdenum cofactor. Adenylated molybdopterin + Molybdate <=> Molybdoenzyme molybdenum cofactor + AMP + H2O (R09735, EC 2.10.1.1). Catalysed by molybdopterin molybdotransferase: MJQ72_12915, MJQ72_14320.

C1-unit interconversion, prokaryotes (module M00140, partly present):
1) Tetrahydrofolate => 5,10-Methylenetetrahydrofolate. 5,10-Methylenetetrahydrofolate + Glycine + H2O <=> Tetrahydrofolate + L-Serine (R00945, EC 2.1.2.1). Catalysed by glycine hydroxymethyltransferase: MJQ72_11855, MJQ72_29645.
2) 5,10-Methylenetetrahydrofolate <=> 5,10-Methenyltetrahydrofolate. 5,10-Methylenetetrahydrofolate + NADP+ <=> 5,10-Methenyltetrahydrofolate + NADPH (R01220, EC 1.5.1.5). Catalysed by methylenetetrahydrofolate dehydrogenase (NADP+) / methenyltetrahydrofolate cyclohydrolase: MJQ72_07415.
3) 5,10-Methenyltetrahydrofolate <=> 10-Formyltetrahydrofolate. 5,10-Methenyltetrahydrofolate + H2O <=> 10-Formyltetrahydrofolate + H+ (R01655, EC 3.5.4.9). Catalysed by methylenetetrahydrofolate dehydrogenase (NADP+) / methenyltetrahydrofolate cyclohydrolase: MJQ72_07415; methenyltetrahydrofolate cyclohydrolase: MJQ72_07420.
4) 10-Formyltetrahydrofolate => Tetrahydrofolate. Reaction R00943. No gene is listed for this step.

Thiamine biosynthesis, archaea, AIR (+ NAD+) => TMP/TPP (module M00896, partly present):
1) Glycine + NAD+ => ADP-5-ethyl-4-methylthiazole-2-carboxylate. Reaction R12026. No gene is listed for this step.
2) ADP-5-ethyl-4-methylthiazole-2-carboxylate => 2-(2-Carboxy-4-methylthiazol-5-yl)ethyl phosphate. Reaction R10711. No gene is listed for this step.
3) New starting compound: Aminoimidazole ribotide => 4-Amino-2-methyl-5-(phosphooxymethyl)pyrimidine. Reaction R03472. No gene is listed for this step.
4) 4-Amino-2-methyl-5-(phosphooxymethyl)pyrimidine => 4-Amino-5-hydroxymethyl-2-methylpyrimidine diphosphate. ATP + 4-Amino-2-methyl-5-(phosphooxymethyl)pyrimidine <=> ADP + 4-Amino-5-hydroxymethyl-2-methylpyrimidine diphosphate (R04509, EC 2.7.4.7). Catalysed by hydroxymethylpyrimidine/phosphomethylpyrimidine kinase: thiD (MJQ72_12815).
5) 4-Amino-5-hydroxymethyl-2-methylpyrimidine diphosphate + 2-(2-Carboxy-4-methylthiazol-5-yl)ethyl phosphate => Thiamin monophosphate. 4-Amino-5-hydroxymethyl-2-methylpyrimidine diphosphate + 2-(2-Carboxy-4-methylthiazol-5-yl)ethyl phosphate <=> Thiamin monophosphate + Diphosphate + CO2 (R10712, EC 2.5.1.3). Catalysed by thiamine-phosphate pyrophosphorylase: thiE (MJQ72_12785).
6) Thiamin monophosphate => Thiamin diphosphate. ATP + Thiamin monophosphate <=> ADP + Thiamin diphosphate (R00617, EC 2.7.4.16). Catalysed by thiamine-monophosphate kinase: MJQ72_02190, MJQ72_29970.

Further reactions:
- Cobalt-sirohydrochlorin => Cobalt-factor III. Cobalt-sirohydrochlorin + S-Adenosyl-L-methionine <=> Cobalt-factor III + S-Adenosyl-L-homocysteine (R05808, EC 2.1.1.151). Catalysed by precorrin-2 C20-methyltransferase / precorrin-3B C17-methyltransferase: MJQ72_32680.
- Cobalt-precorrin 4 => Cobalt-precorrin 5A. Cobalt-precorrin 4 + S-Adenosyl-L-methionine <=> Cobalt-precorrin 5A + S-Adenosyl-L-homocysteine (R05810, EC 2.1.1.271). Catalysed by precorrin-4/cobalt-precorrin-4 C11-methyltransferase: cobM.
- Cobalt-precorrin 6 => Cobalt-dihydro-precorrin 6. Cobalt-precorrin 6 + NADH + H+ <=> Cobalt-dihydro-precorrin 6 + NAD+ (R05812, EC 1.3.1.106). Catalysed by precorrin-6A/cobalt-precorrin-6A reductase: MJQ72_32655.
- Cobalt-dihydro-precorrin 6 => Cobalt-precorrin 7. Cobalt-dihydro-precorrin 6 + S-Adenosyl-L-methionine <=> Cobalt-precorrin 7 + S-Adenosyl-L-homocysteine + CO2 (R07774, EC 2.1.1.196). Catalysed by precorrin-6B C5,15-methyltransferase / cobalt-precorrin-6B C5,C15-methyltransferase: cbiE.
- Cobalt-precorrin 7 => Cobalt-precorrin 8. Cobalt-precorrin 7 + S-Adenosyl-L-methionine <=> Cobalt-precorrin 8 + S-Adenosyl-L-homocysteine (R07775, EC 2.1.1.289). Catalysed by precorrin-6B C5,15-methyltransferase / cobalt-precorrin-6B C5,C15-methyltransferase: cbiE.
- Cobalt-precorrin 8 <=> Cobyrinate (R05814, EC 5.4.99.60). Catalysed by precorrin-8X/cobalt-precorrin-8 methylmutase: MJQ72_32685.
- Cobyrinate => Cob(II)yrinate a,c diamide. Cobyrinate + 2 L-Glutamine + 2 ATP + 2 H2O <=> Cob(II)yrinate a,c diamide + 2 L-Glutamate + 2 ADP + 2 Orthophosphate (R05815, EC 6.3.5.11). Catalysed by cobyrinic acid a,c-diamide synthase: MJQ72_32625.
- 1-Deoxy-D-xylulose 5-phosphate + Iminoglycine + Thiocarboxy-[sulfur-carrier protein] => 2-[(2R,5Z)-2-Carboxy-4-methylthiazol-5(2H)-ylidene]ethyl phosphate. 1-Deoxy-D-xylulose 5-phosphate + Iminoglycine + Thiocarboxy-[sulfur-carrier protein] <=> 2-[(2R,5Z)-2-Carboxy-4-methylthiazol-5(2H)-ylidene]ethyl phosphate + Sulfur-carrier protein + 2 H2O (R10247, EC 2.8.1.10). Catalysed by thiazole synthase: MJQ72_12800.
- 2-Methoxy-6-all-trans-polyprenyl-1,4-benzoquinol => 5-Methoxy-2-methyl-3-(all-trans-polyprenyl)benzene-1,4-diol. S-Adenosyl-L-methionine + 2-Methoxy-6-all-trans-polyprenyl-1,4-benzoquinol <=> S-Adenosyl-L-homocysteine + 5-Methoxy-2-methyl-3-(all-trans-polyprenyl)benzene-1,4-diol (R09737, EC 2.1.1.201). Catalysed by demethylmenaquinone methyltransferase / 2-methoxy-6-polyprenyl-1,4-benzoquinol methylase: MJQ72_39075.
- D-Fructose 6-phosphate => D-Mannose 6-phosphate. D-Mannose 6-phosphate <=> D-Fructose 6-phosphate (R00772, EC 5.3.1.8). Catalysed by mannose-6-phosphate isomerase: manA (MJQ72_15515), MJQ72_17830.
- Glycine => 5-Aminolevulinate. Succinyl-CoA + Glycine <=> 5-Aminolevulinate + CoA + CO2 (R00830, EC 2.3.1.37). Catalysed by 5-aminolevulinate synthase: hemA (MJQ72_25520).
- 7,8-Dihydroneopterin => 6-(Hydroxymethyl)-7,8-dihydropterin. 7,8-Dihydroneopterin <=> Glycolaldehyde + 6-(Hydroxymethyl)-7,8-dihydropterin (R03504, EC 4.1.2.25). Catalysed by 7,8-dihydroneopterin aldolase/epimerase/oxygenase: folB (MJQ72_11925).
- 6-(Hydroxymethyl)-7,8-dihydropterin => Dihydropteroate. 6-(Hydroxymethyl)-7,8-dihydropterin + 4-Aminobenzoate <=> Dihydropteroate + H2O (R03066, EC 2.5.1.15). Catalysed by dihydropteroate synthase: folP (MJQ72_11920).
- 6-Hydroxymethyl-7,8-dihydropterin diphosphate => Dihydropteroate. 6-Hydroxymethyl-7,8-dihydropterin diphosphate + 4-Aminobenzoate <=> Diphosphate + Dihydropteroate (R03067, EC 2.5.1.15). Catalysed by dihydropteroate synthase: folP.
- D-Glucose 1-phosphate => UDP-glucose. UTP + D-Glucose 1-phosphate <=> Diphosphate + UDP-glucose (R00289, EC 2.7.7.9). Catalysed by UTP--glucose-1-phosphate uridylyltransferase: MJQ72_14330.
- UDP-glucose => UDP-glucuronate. UDP-glucose + H2O + 2 NAD+ <=> UDP-glucuronate + 2 NADH + 2 H+ (R00286, EC 1.1.1.22). Catalysed by UDPglucose 6-dehydrogenase: MJQ72_16325, MJQ72_25535, MJQ72_41310.
- L-Gulonate => L-Gulono-1,4-lactone. L-Gulono-1,4-lactone + H2O <=> L-Gulonate (R02933, EC 3.1.1.17). Catalysed by gluconolactonase: MJQ72_27650.
- 2-Oxo-3-hydroxy-4-phosphobutanoate <=> O-Phospho-4-hydroxy-L-threonine. O-Phospho-4-hydroxy-L-threonine + 2-Oxoglutarate <=> 2-Oxo-3-hydroxy-4-phosphobutanoate + L-Glutamate (R05085, EC 2.6.1.52). Catalysed by phosphoserine aminotransferase: serC (MJQ72_13420).
- Pyridoxine phosphate => Pyridoxal phosphate. Pyridoxine phosphate + Oxygen <=> Hydrogen peroxide + Pyridoxal phosphate (R00278, EC 1.4.3.5). Catalysed by pyridoxamine 5'-phosphate oxidase: pdxH (MJQ72_13575), MJQ72_41745.
- Thiamin monophosphate => Thiamine. Thiamin monophosphate + H2O <=> Thiamine + Orthophosphate (R02135, EC 3.1.3.1). Catalysed by alkaline phosphatase: MJQ72_26865.
- (2S)-2-Phospholactate => (2S)-Lactyl-2-diphospho-5'-guanosine. (2S)-2-Phospholactate + GTP <=> (2S)-Lactyl-2-diphospho-5'-guanosine + Diphosphate (R09397, EC 2.7.7.68). Catalysed by 2-phospho-L-lactate/phosphoenolpyruvate guanylyltransferase: cofC (MJQ72_30055).
- (2S)-Lactyl-2-diphospho-5'-guanosine + 7,8-Didemethyl-8-hydroxy-5-deazariboflavin => Coenzyme F420-0. 7,8-Didemethyl-8-hydroxy-5-deazariboflavin + (2S)-Lactyl-2-diphospho-5'-guanosine <=> Coenzyme F420-0 + GMP (R09398, EC 2.7.8.28). Catalysed by LPPG:FO 2-phospho-L-lactate transferase: cofD (MJQ72_36420).
- 6-Amino-6-deoxyfutalosine => Futalosine. 6-Amino-6-deoxyfutalosine + H2O <=> Futalosine + Ammonia (R10695, EC 3.5.4.40). Catalysed by aminodeoxyfutalosine deaminase: MJQ72_05515.
- (2R)-O-Phospho-3-sulfolactate => (2R)-3-Sulfolactate. (2R)-O-Phospho-3-sulfolactate + H2O <=> (2R)-3-Sulfolactate + Orthophosphate (R05789, EC 3.1.3.71). Catalysed by 2-phosphosulfolactate phosphatase: MJQ72_31435.
- 3-Aminopropanal => beta-Alanine. 3-Aminopropanal + NAD+ + H2O <=> beta-Alanine + NADH + H+ (R00904, EC 1.2.1.3). Catalysed by aldehyde dehydrogenase (NAD+): MJQ72_07440, MJQ72_10450, MJQ72_37110.
- 8-Amino-7-(carboxyamino)nonanoate => Dethiobiotin. 8-Amino-7-(carboxyamino)nonanoate + ATP <=> Dethiobiotin + ADP + Orthophosphate (R12934, EC 6.3.3.3). Catalysed by dethiobiotin synthetase: bioD.
- L-Glutamate => gamma-L-Glutamyl-L-cysteine. ATP + L-Glutamate + L-Cysteine <=> ADP + Orthophosphate + gamma-L-Glutamyl-L-cysteine (R00894, EC 6.3.2.2). Catalysed by glutamate---cysteine ligase: MJQ72_09565.
- D-Ribose 5-phosphate + D-Glyceraldehyde 3-phosphate + L-Glutamine => Pyridoxal phosphate. D-Ribose 5-phosphate + D-Glyceraldehyde 3-phosphate + L-Glutamine <=> Pyridoxal phosphate + L-Glutamate + 3 H2O + Orthophosphate (R10089, EC 4.3.3.6). Catalysed by pyridoxal 5'-phosphate synthase pdxS subunit: pdxS (MJQ72_21365); pyridoxal 5'-phosphate synthase pdxT subunit: pdxT (MJQ72_21310).
- 7,8-Dihydroneopterin 3'-triphosphate => 7,8-Dihydroneopterin. 7,8-Dihydroneopterin 3'-triphosphate + 3 H2O <=> 7,8-Dihydroneopterin + 3 Orthophosphate (R04620, EC 3.1.3.1). Catalysed by alkaline phosphatase: MJQ72_26865; alkaline phosphatase D: MJQ72_09455, MJQ72_12375, MJQ72_28710, MJQ72_31120, MJQ72_32915.
- Chorismate => 4-Amino-4-deoxychorismate. Chorismate + L-Glutamine <=> 4-Amino-4-deoxychorismate + L-Glutamate (R01716, EC 2.6.1.85). Catalysed by para-aminobenzoate synthetase component II: MJQ72_41640; para-aminobenzoate synthetase component I: MJQ72_14460.
- 4-Amino-4-deoxychorismate => 4-Aminobenzoate. 4-Amino-4-deoxychorismate <=> 4-Aminobenzoate + Pyruvate (R05553, EC 4.1.3.38). Catalysed by 4-amino-4-deoxychorismate lyase: MJQ72_43660.
- Phylloquinone => Phylloquinol. Phylloquinone + NADH + H+ <=> Phylloquinol + NAD+ (R03816, EC 1.6.5.2). Catalysed by NAD(P)H dehydrogenase (quinone): MJQ72_36805; NAD(P)H dehydrogenase (quinone): wrbA (MJQ72_05620); NAD(P)H dehydrogenase (quinone): MJQ72_21770.
- Heme => Heme O. Heme + H2O + trans,trans-Farnesyl diphosphate <=> Heme O + Diphosphate (R07411, EC 2.5.1.141). Catalysed by heme o synthase: MJQ72_02750.
- Heme O => Heme A. Heme O + H2O + 2 Acceptor <=> Heme A + 2 Reduced acceptor (R07412, EC 1.17.99.9). Catalysed by heme a synthase: MJQ72_02700.
- GTP => 7,8-Dihydroneopterin 3'-triphosphate. GTP + H2O <=> 7,8-Dihydroneopterin 3'-triphosphate + Formate (R00424, EC 3.5.4.16). Catalysed by GTP cyclohydrolase IA: folE (MJQ72_06420).
- 4-Methyl-5-(2-phosphooxyethyl)thiazole + 4-Amino-5-hydroxymethyl-2-methylpyrimidine diphosphate => Thiamin monophosphate. 4-Amino-5-hydroxymethyl-2-methylpyrimidine diphosphate + 4-Methyl-5-(2-phosphooxyethyl)thiazole <=> Diphosphate + Thiamin monophosphate (R03223, EC 2.5.1.3). Catalysed by thiamine-phosphate pyrophosphorylase: thiE.
- Menaquinone => Menaquinol. Menaquinone + H+ + NADH <=> Menaquinol + NAD+ (R02964, EC 1.6.5.2). Catalysed by NAD(P)H dehydrogenase (quinone): MJQ72_36805; NAD(P)H dehydrogenase (quinone): wrbA; NAD(P)H dehydrogenase (quinone): MJQ72_21770.
- NAD+ => NADP+. ATP + NAD+ <=> ADP + NADP+ (R00104, EC 2.7.1.23). Catalysed by NAD+ kinase: MJQ72_23625.
- 4-Amino-5-hydroxymethyl-2-methylpyrimidine => 4-Amino-2-methyl-5-(phosphooxymethyl)pyrimidine. ATP + 4-Amino-5-hydroxymethyl-2-methylpyrimidine <=> ADP + 4-Amino-2-methyl-5-(phosphooxymethyl)pyrimidine (R03471, EC 2.7.1.49). Catalysed by hydroxymethylpyrimidine/phosphomethylpyrimidine kinase: thiD.
- Enzyme N6-(dihydrolipoyl)lysine <=> Enzyme N6-(lipoyl)lysine. Enzyme N6-(dihydrolipoyl)lysine + NAD+ <=> Enzyme N6-(lipoyl)lysine + NADH + H+ (R07618, EC 1.8.1.4). Catalysed by dihydrolipoyl dehydrogenase: lpdA (MJQ72_28060), lpdA (MJQ72_32140).
- L-Methionine => S-Adenosyl-L-methionine. Orthophosphate + Diphosphate + S-Adenosyl-L-methionine <=> ATP + L-Methionine + H2O (R00177, EC 2.5.1.6). Catalysed by S-adenosylmethionine synthetase: metK (MJQ72_03010).
- Nicotinamide => Nicotinate. Nicotinamide + H2O <=> Nicotinate + Ammonia (R01268, EC 3.5.1.19). Catalysed by nicotinamidase/pyrazinamidase: MJQ72_17150.
- Nicotinate => Nicotinate D-ribonucleotide. Nicotinate D-ribonucleotide + Diphosphate + ADP + Orthophosphate <=> Nicotinate + 5-Phospho-alpha-D-ribose 1-diphosphate + ATP + H2O + H+ (R01724, EC 6.3.4.21). Catalysed by nicotinate phosphoribosyltransferase: MJQ72_17155.
- Cob(I)alamin => Cobamide coenzyme. ATP + Cob(I)alamin <=> Triphosphate + Cobamide coenzyme (R01492, EC 2.5.1.17). Catalysed by cob(I)alamin adenosyltransferase: cobO.
- 3-(4-Hydroxyphenyl)pyruvate => Homogentisate. 3-(4-Hydroxyphenyl)pyruvate + Oxygen <=> Homogentisate + CO2 (R02521, EC 1.13.11.27). Catalysed by 4-hydroxyphenylpyruvate dioxygenase: hppD (MJQ72_15040).
- L-Cysteine => [Enzyme]-S-sulfanylcysteine. [Enzyme]-cysteine + L-Cysteine <=> [Enzyme]-S-sulfanylcysteine + L-Alanine (R07460, EC 2.8.1.7). Catalysed by cysteine desulfurase: MJQ72_18205.
- Reduced FMN => Dimethylbenzimidazole. Reduced FMN + Oxygen <=> Dimethylbenzimidazole + D-Erythrose 4-phosphate + H2O (R09083, EC 1.13.11.79). Catalysed by 5,6-dimethylbenzimidazole synthase: bluB (MJQ72_22205).
- Octanoic acid => [Lipoyl-carrier protein E2]-N6-octanoyl-L-lysine. ATP + Octanoic acid + Lipoyl-carrier protein E2 <=> [Lipoyl-carrier protein E2]-N6-octanoyl-L-lysine + AMP + Diphosphate (R12429, EC 6.3.1.20). Catalysed by lipoate---protein ligase: MJQ72_28375.

Other genes on the map:
- folK (MJQ72_11930): (GenBank) 2-amino-4-hydroxy-6-hydroxymethyldihydropteridine diphosphokinase [K00950; EC 2.7.6.3]

Modules complete in this genome:
- Adenine ribonucleotide biosynthesis, IMP => ADP,ATP (M00049)
- Pyrimidine ribonucleotide biosynthesis, UMP => UDP/UTP,CDP/CTP (M00052)
- NAD biosynthesis, aspartate => quinolinate => NAD (M00115)
- Pantothenate biosynthesis, valine/L-aspartate => pantothenate (M00119)
- Coenzyme A biosynthesis, pantothenate => CoA (M00120)
- Cobalamin biosynthesis, cobyrinate a,c-diamide => cobalamin (M00122)
- Biotin biosynthesis, pimeloyl-ACP/CoA => biotin (M00123)
- Lipoic acid biosynthesis, plants and bacteria, octanoyl-ACP => dihydrolipoyl-E2/H (M00881)
- Pyridoxal phosphate biosynthesis, R5P + glyceraldehyde-3P + glutamine => pyridoxal-P (M00916)
